A KEGG organism pathway
Organism: Escherichia coli O81 ED1a (commensal) (Prokaryotes > Bacteria > Enterobacteria > Escherichia)
Projected from a reference pathway through KEGG orthologs, so not all of it need apply to this organism.

Reaction sequence 1:
(1) alpha-D-Glucose => alpha-D-Glucose 6-phosphate. ATP + alpha-D-Glucose <=> ADP + alpha-D-Glucose 6-phosphate (R01786, EC 2.7.1.2). Catalysed by glucokinase: glk (ECED1_2835).
(2) alpha-D-Glucose 6-phosphate <=> D-Fructose 6-phosphate (R13199, EC 5.3.1.9). Catalysed by glucose-6-phosphate isomerase: pgi (ECED1_4740).
(3) D-Fructose 6-phosphate => D-Fructose 1,6-bisphosphate. ATP + D-Fructose 6-phosphate <=> ADP + D-Fructose 1,6-bisphosphate (R00756, EC 2.7.1.11). Catalysed by 6-phosphofructokinase 1: pfkA (ECED1_4618); 6-phosphofructokinase 2: pfkB (ECED1_1926).
(4) D-Fructose 1,6-bisphosphate <=> Glycerone phosphate + D-Glyceraldehyde 3-phosphate (R01068, EC 4.1.2.13). Catalysed by fructose-bisphosphate aldolase, class II: fbaA (ECED1_3380), ECED1_4343, ECED1_4344.
(5) Glycerone phosphate <=> D-Glyceraldehyde 3-phosphate. D-Glyceraldehyde 3-phosphate <=> Glycerone phosphate (R01015, EC 5.3.1.1). Catalysed by triosephosphate isomerase (TIM): tpiA (ECED1_4621).
(6) D-Glyceraldehyde 3-phosphate <=> 3-Phospho-D-glyceroyl phosphate. D-Glyceraldehyde 3-phosphate + Orthophosphate + NAD+ <=> 3-Phospho-D-glyceroyl phosphate + NADH + H+ (R01061, EC 1.2.1.12). Catalysed by glyceraldehyde 3-phosphate dehydrogenase (phosphorylating): gapC (ECED1_1574), gapA (ECED1_1984).
(7) 3-Phospho-D-glyceroyl phosphate <=> 3-Phospho-D-glycerate. ATP + 3-Phospho-D-glycerate <=> ADP + 3-Phospho-D-glyceroyl phosphate (R01512, EC 2.7.2.3). Catalysed by phosphoglycerate kinase: pgk (ECED1_3381).
(8) 3-Phospho-D-glycerate <=> 2-Phospho-D-glycerate. 2-Phospho-D-glycerate <=> 3-Phospho-D-glycerate (R01518, EC 5.4.2.11, 5.4.2.12). Catalysed by 2,3-bisphosphoglycerate-dependent phosphoglycerate mutase: gpmA (ECED1_0716); 2,3-bisphosphoglycerate-independent phosphoglycerate mutase: gpmI (ECED1_4298); 2,3-bisphosphoglycerate-dependent phosphoglycerate mutase: ytjC (ECED1_5268).
(9) 2-Phospho-D-glycerate <=> Phosphoenolpyruvate. 2-Phospho-D-glycerate <=> Phosphoenolpyruvate + H2O (R00658, EC 4.2.1.11). Catalysed by enolase 1/2/3: eno (ECED1_3232).
(10) Phosphoenolpyruvate => Pyruvate. ATP + Pyruvate <=> ADP + Phosphoenolpyruvate (R00200, EC 2.7.1.40). Catalysed by pyruvate kinase: pykF (ECED1_1875), pykA (ECED1_2059).

Reaction sequence 2:
(1) Oxaloacetate => Phosphoenolpyruvate. ATP + Oxaloacetate <=> ADP + Phosphoenolpyruvate + CO2 (R00341, EC 4.1.1.49). Catalysed by phosphoenolpyruvate carboxykinase (ATP): pck (ECED1_4063).
(2) Phosphoenolpyruvate <=> 2-Phospho-D-glycerate. Reaction R00658 (eno), as in step 9 of reaction sequence 1.
(3) 2-Phospho-D-glycerate <=> 3-Phospho-D-glycerate. Reaction R01518 (gpmA, gpmI, ytjC), as in step 8 of reaction sequence 1.
(4) 3-Phospho-D-glycerate <=> 3-Phospho-D-glyceroyl phosphate. Reaction R01512 (pgk), as in step 7 of reaction sequence 1.
(5) 3-Phospho-D-glyceroyl phosphate <=> D-Glyceraldehyde 3-phosphate. Reaction R01061 (gapC, gapA), as in step 6 of reaction sequence 1.
(6) D-Glyceraldehyde 3-phosphate <=> Glycerone phosphate. Reaction R01015 (tpiA), as in step 5 of reaction sequence 1.
(7) Glycerone phosphate + D-Glyceraldehyde 3-phosphate <=> D-Fructose 1,6-bisphosphate. Reaction R01068 (fbaA, ECED1_4343, ECED1_4344), as in step 4 of reaction sequence 1.
(8) D-Fructose 1,6-bisphosphate => D-Fructose 6-phosphate. D-Fructose 1,6-bisphosphate + H2O <=> D-Fructose 6-phosphate + Orthophosphate (R00762, EC 3.1.3.11). Catalysed by fructose-1,6-bisphosphatase II: glpX (ECED1_4627); fructose-1,6-bisphosphatase I: fbp (ECED1_5087).

Reaction sequence 3:
(1) Pyruvate + Thiamin diphosphate => 2-(alpha-Hydroxyethyl)thiamine diphosphate. Pyruvate + Thiamin diphosphate <=> 2-(alpha-Hydroxyethyl)thiamine diphosphate + CO2 (R00014, EC 1.2.4.1). Catalysed by pyruvate dehydrogenase E1 component: aceE (ECED1_0118).
(2) 2-(alpha-Hydroxyethyl)thiamine diphosphate + Enzyme N6-(lipoyl)lysine <=> [Dihydrolipoyllysine-residue acetyltransferase] S-acetyldihydrolipoyllysine + Thiamin diphosphate (R03270, EC 1.2.4.1). Catalysed by pyruvate dehydrogenase E1 component: aceE.
(3) [Dihydrolipoyllysine-residue acetyltransferase] S-acetyldihydrolipoyllysine <=> Acetyl-CoA + Enzyme N6-(dihydrolipoyl)lysine. Acetyl-CoA + Enzyme N6-(dihydrolipoyl)lysine <=> CoA + [Dihydrolipoyllysine-residue acetyltransferase] S-acetyldihydrolipoyllysine (R02569, EC 2.3.1.12). Catalysed by pyruvate dehydrogenase E2 component (dihydrolipoyllysine-residue acetyltransferase): aceF (ECED1_0119).
Alternative to steps 1-3: Pyruvate => Acetyl-CoA. Pyruvate + CoA + NAD+ <=> Acetyl-CoA + CO2 + NADH + H+ (R00209, EC 1.2.1.104). Catalysed by pyruvate dehydrogenase E1 component: aceE; dihydrolipoyl dehydrogenase: lpd (ECED1_0120), ECED1_4772; pyruvate dehydrogenase E2 component (dihydrolipoyllysine-residue acetyltransferase): aceF. Alternatively: 2 Reduced ferredoxin + Acetyl-CoA + CO2 + 2 H+ <=> 2 Oxidized ferredoxin + Pyruvate + CoA (R01196, EC 1.2.7.1). Catalysed by pyruvate-ferredoxin/flavodoxin oxidoreductase: ydbK (ECED1_1561). Alternatively: Pyruvate + CoA + Oxidized flavodoxin <=> Acetyl-CoA + CO2 + Reduced flavodoxin (R10866, EC 1.2.8.1). Catalysed by pyruvate-ferredoxin/flavodoxin oxidoreductase: ydbK.
(4) Enzyme N6-(dihydrolipoyl)lysine <=> Enzyme N6-(lipoyl)lysine. Enzyme N6-(dihydrolipoyl)lysine + NAD+ <=> Enzyme N6-(lipoyl)lysine + NADH + H+ (R07618, EC 1.8.1.4). Catalysed by dihydrolipoyl dehydrogenase: lpd, ECED1_4772.

Further reactions:
alpha-D-Glucose <=> beta-D-Glucose (R01602, EC 5.1.3.3). Catalysed by aldose 1-epimerase: galM (ECED1_0717).
beta-D-Glucose => beta-D-Glucose 6-phosphate. ATP + beta-D-Glucose <=> ADP + beta-D-Glucose 6-phosphate (R01600, EC 2.7.1.2). Catalysed by glucokinase: glk.
alpha-D-Glucose 6-phosphate <=> beta-D-Glucose 6-phosphate (R02739, EC 5.1.3.15, 5.3.1.9). Catalysed by glucose-6-phosphate 1-epimerase: yeaD (ECED1_1985); glucose-6-phosphate isomerase: pgi.
alpha-D-Glucose 6-phosphate <=> beta-D-Fructose 6-phosphate (R02740, EC 5.3.1.9). Catalysed by glucose-6-phosphate isomerase: pgi.
Pyruvate <=> Phosphoenolpyruvate. ATP + Pyruvate + H2O <=> AMP + Phosphoenolpyruvate + Orthophosphate (R00199, EC 2.7.9.2). Catalysed by pyruvate, water dikinase: pps (ECED1_1904).
Acetate => Acetyl-CoA. ATP + Acetate + CoA <=> AMP + Diphosphate + Acetyl-CoA (R00235, EC 6.2.1.1). Catalysed by acetyl-CoA synthetase: acs (ECED1_4797).
Acetaldehyde <=> Acetate. Acetaldehyde + NADP+ + H2O <=> Acetate + NADPH + H+ (R00711, EC 1.2.1.-). Catalysed by aldehyde dehydrogenase: aldB (ECED1_4273).
Ethanol <=> Acetaldehyde. Ethanol + NADP+ <=> Acetaldehyde + NADPH + H+ (R00746, EC 1.1.1.2). Catalysed by alcohol/geraniol dehydrogenase (NADP+): yjgB (ECED1_5123); alcohol dehydrogenase (NADP+): yahK (ECED1_0359).
Ethanol <=> Acetaldehyde. Ethanol + NAD+ <=> Acetaldehyde + NADH + H+ (R00754, EC 1.1.1.1). Catalysed by S-(hydroxymethyl)glutathione dehydrogenase / alcohol dehydrogenase: frmA (ECED1_0384); alcohol dehydrogenase: eutG (ECED1_2886); acetaldehyde dehydrogenase / alcohol dehydrogenase: adhE (ECED1_1392); alcohol dehydrogenase, propanol-preferring: adhP (ECED1_1631); alcohol dehydrogenase: yiaY (ECED1_4275).
D-Glucose 1-phosphate => alpha-D-Glucose. D-Glucose 1-phosphate + H2O <=> alpha-D-Glucose + Orthophosphate (R00947, EC 3.1.3.10). Catalysed by glucose-1-phosphatase: yihX (ECED1_4585).
D-Glucose 1-phosphate <=> alpha-D-Glucose 6-phosphate (R00959, EC 5.4.2.2). Catalysed by phosphoglucomutase: pgm (ECED1_0670).
D-Glucose => alpha-D-Glucose 6-phosphate. Protein N(pi)-phospho-L-histidine + D-Glucose <=> Protein histidine + alpha-D-Glucose 6-phosphate (R02738, EC 2.7.1.199). Catalysed by sugar PTS system EIIA component: crr (ECED1_2861); glucose PTS system EIICB or EIICBA component: ptsG (ECED1_1244); maltose/glucose PTS system EIICB component: ptsG (ECED1_1244), malX (ECED1_1821), ECED1_3271, ptsG (ECED1_5002); glucose PTS system EIICBA or EIICB component: ptsG (ECED1_4516).
Salicin => Salicin 6-phosphate. Protein N(pi)-phospho-L-histidine + Salicin <=> Protein histidine + Salicin 6-phosphate (R04394, EC 2.7.1.-). Catalysed by sugar PTS system EIIA component: crr.
Salicin 6-phosphate => beta-D-Glucose 6-phosphate. Salicin 6-phosphate + H2O <=> Salicyl alcohol + beta-D-Glucose 6-phosphate (R05134, EC 3.2.1.86). Catalysed by 6-phospho-beta-glucosidase: chbF (ECED1_1936); 6-phospho-beta-glucosidase: ECED1_1661, bglA (ECED1_3360), bglB (ECED1_4411).
Arbutin => Arbutin 6-phosphate. Protein N(pi)-phospho-L-histidine + Arbutin <=> Protein histidine + Arbutin 6-phosphate (R05132, EC 2.7.1.-). Catalysed by sugar PTS system EIIA component: crr.
Arbutin 6-phosphate => beta-D-Glucose 6-phosphate. Arbutin 6-phosphate + H2O <=> Hydroquinone + beta-D-Glucose 6-phosphate (R05133, EC 3.2.1.86). Catalysed by 6-phospho-beta-glucosidase: chbF; 6-phospho-beta-glucosidase: ECED1_1661, bglA, bglB.

This pathway is Glycolysis / Gluconeogenesis - Escherichia coli O81 ED1a (commensal).
KEGG pathway ecq00010
Class: Metabolism > Carbohydrate metabolism

Modules complete in this genome:
Glycolysis, core module involving three-carbon compounds (M00002)
Gluconeogenesis, oxaloacetate => fructose-6P (M00003)
Glycolysis (Embden-Meyerhof pathway), glucose => pyruvate (M00001)
Pyruvate oxidation, pyruvate => acetyl-CoA (M00307)
